A KEGG organism pathway
Organism: Candidatus Bealeia paramacronuclearis US_Bl 15I1
Projected from a reference pathway through KEGG orthologs, so not all of it need apply to this organism.
Only part of this genome's gene assignments is listed here.

[Reactions]
  3-Methylglutaconyl-CoA <=> (S)-3-Hydroxy-3-methylglutaryl-CoA. (S)-3-Hydroxy-3-methylglutaryl-CoA <=> 3-Methylglutaconyl-CoA + H2O (R02085, EC 4.2.1.18). Catalysed by methylglutaconyl-CoA hydratase: Bealeia1_01391.

Name of this pathway: Metabolic pathways - Candidatus Bealeia paramacronuclearis US_Bl 15I1
KEGG pathway bpao01100
Class: Pathway map
